Folate Metabolism in Salmonella enterica subsp. enterica serovar Typhimurium str. LT2
Subsystem of salmonella_fbc (bmoreau/cobrapy), a genome-scale metabolic model of Salmonella enterica subsp. enterica serovar Typhimurium str. LT2. It holds 6 reactions and 7 genes.

1. formyltetrahydrofolate deformylase, EC 3.5.1.10
   10-Formyltetrahydrofolate + H2O → Formate + H + 5-6-7-8-Tetrahydrofolate  (cytoplasm)
   Genes: purU

2. Glycine Cleavage System, EC 1.4.4.2, 1.8.1.4, 2.1.2.10
   5-6-7-8-Tetrahydrofolate + Nicotinamide-adenine-dinucleotide + Glycine → 5-10-Methylenetetrahydrofolate + Nicotinamide-adenine-dinucleotide--reduced + CO2 + Ammonium  (cytoplasm)
   Genes: gcvH and gcvP and gcvT and lpdA

3. methylenetetrahydrofolate dehydrogenase NADP, EC 1.5.1.5
   5-10-Methylenetetrahydrofolate + Nicotinamide-adenine-dinucleotide-phosphate ⇌ 5-10-Methenyltetrahydrofolate + Nicotinamide-adenine-dinucleotide-phosphate--reduced  (cytoplasm)
   Genes: folD

4. methenyltetrahydrofolate cyclohydrolase, EC 1.5.1.15, 3.5.4.9
   H2O + 5-10-Methenyltetrahydrofolate ⇌ 10-Formyltetrahydrofolate + H  (cytoplasm)
   Genes: folD

5. 5 10 methylenetetrahydrofolate reductase NADH, EC 1.5.1.20
   5-10-Methylenetetrahydrofolate + 2 H + Nicotinamide-adenine-dinucleotide--reduced → Nicotinamide-adenine-dinucleotide + 5-Methyltetrahydrofolate  (cytoplasm)
   Genes: metF

6. Glycolaldehyde dehydrogenase, EC 1.2.1.21
   Glycolaldehyde + Nicotinamide-adenine-dinucleotide + H2O → Nicotinamide-adenine-dinucleotide--reduced + Glycolate + 2 H  (cytoplasm)